A KEGG organism pathway
Organism: Campylobacter sp. VBCF_01 NA2 (Prokaryotes > Bacteria > Campylobacterota > Campylobacter)
Genes are placed on KEGG's reference pathway by orthology. The organism may not use every step.
Only part of this genome's gene assignments is listed here.

Reactions
L-Tyrosine <=> 3-(4-Hydroxyphenyl)pyruvate. L-Tyrosine + 2-Oxoglutarate <=> 3-(4-Hydroxyphenyl)pyruvate + L-Glutamate (R00734, EC 2.6.1.9). Catalysed by histidinol-phosphate aminotransferase: hisC (PF027_06465).

The pathway described above: Novobiocin biosynthesis - Campylobacter sp. VBCF_01 NA2
KEGG pathway camv00401
Class: Metabolism > Biosynthesis of other secondary metabolites
